ATPase in Yarrowia lipolytica CLIB122
Subsystem of blankName (JBiaggi/GECKO), a genome-scale metabolic model of Yarrowia lipolytica CLIB122. It holds 4 reactions and 14 genes.

1. V-ATPase, Golgi (1085_EXP_1)
   H+_p+1 [cytoplasm] + ATP [cytoplasm] + H2O [cytoplasm] + 0.00275299 prot_Q6C0I1 [cytoplasm] + 0.00659065 prot_Q6C1H5 [cytoplasm] + 0.00423137 prot_Q6C1K0 [cytoplasm] + 0.00273869 prot_Q6C3X5 [cytoplasm] + 0.00949933 prot_Q6C4E9 [cytoplasm] + 0.00230223 prot_Q6C5Q2 [cytoplasm] + 0.0154741 prot_Q6C6F6 [cytoplasm] + 0.00819927 prot_Q6C6K9 [cytoplasm] + 0.00480772 prot_Q6CAR5 [cytoplasm] + 0.00716617 prot_Q6CH91 [cytoplasm] + 0.0112018 prot_Q6CHD8 [cytoplasm] + 0.0021186 prot_W0TYM5 [cytoplasm] -> ADP [cytoplasm] + 2 H+_p+1 [Golgi] + phosphate [cytoplasm]
   Genes: YALI0A11143g and YALI0E11355g and YALI0D00583g and YALI0E08617g and YALI0A09900g and YALI0F15631g and YALI0E16192g and YALI0F24475g and YALI0F16181g and YALI0E31471g and YALI0E27346g and YALI0E09933g

2. V-ATPase, Golgi (1085_EXP_2)
   H+_p+1 [cytoplasm] + ATP [cytoplasm] + H2O [cytoplasm] + 0.0151583 prot_Q6BZT1 [cytoplasm] + 0.0033691 prot_Q6C2A7 [cytoplasm] -> ADP [cytoplasm] + 2 H+_p+1 [Golgi] + phosphate [cytoplasm]
   Genes: YALI0F31119g and YALI0F09405g

3. V-ATPase, vacuole (1086_EXP_1)
   H+_p+1 [cytoplasm] + ATP [cytoplasm] + H2O [cytoplasm] + 0.00275299 prot_Q6C0I1 [cytoplasm] + 0.00659065 prot_Q6C1H5 [cytoplasm] + 0.00423137 prot_Q6C1K0 [cytoplasm] + 0.00273869 prot_Q6C3X5 [cytoplasm] + 0.00949933 prot_Q6C4E9 [cytoplasm] + 0.00230223 prot_Q6C5Q2 [cytoplasm] + 0.0154741 prot_Q6C6F6 [cytoplasm] + 0.00819927 prot_Q6C6K9 [cytoplasm] + 0.00480772 prot_Q6CAR5 [cytoplasm] + 0.00716617 prot_Q6CH91 [cytoplasm] + 0.0112018 prot_Q6CHD8 [cytoplasm] + 0.0021186 prot_W0TYM5 [cytoplasm] -> 2 H+_p+1 [vacuole] + ADP [cytoplasm] + phosphate [cytoplasm]
   Genes: YALI0A11143g and YALI0E11355g and YALI0D00583g and YALI0E08617g and YALI0A09900g and YALI0F15631g and YALI0E16192g and YALI0F24475g and YALI0F16181g and YALI0E31471g and YALI0E27346g and YALI0E09933g Closed in the default model.

4. V-ATPase, vacuole (1086_EXP_2)
   H+_p+1 [cytoplasm] + ATP [cytoplasm] + H2O [cytoplasm] + 0.0151583 prot_Q6BZT1 [cytoplasm] + 0.0033691 prot_Q6C2A7 [cytoplasm] -> 2 H+_p+1 [vacuole] + ADP [cytoplasm] + phosphate [cytoplasm]
   Genes: YALI0F31119g and YALI0F09405g Closed in the default model.